Cardiolipin Biosynthesis CL(i-14:0/21:0/22:0/i-24:0) (SMP0253135)

Organism: Homo sapiens
Category: Metabolite Pathway / Metabolic

Description:
Cardiolipin (CL) is an important component of the inner mitochondrial membrane where it constitutes about 20% of the total lipid composition. It is essential for the optimal function of numerous enzymes that are involved in mitochondrial energy metabolism (Wikipedia). Cardiolipin biosynthesis occurs mainly in the mitochondria, but there also exists an alternative synthesis route for CDP-diacylglycerol that takes place in the endoplasmic reticulum. This second route may supplement this pathway. All membrane-localized enzymes are coloured dark green in the image. First, dihydroxyacetone phosphate (or glycerone phosphate) from glycolysis is used by the cytosolic enzyme glycerol-3-phosphate dehydrogenase [NAD(+)] to synthesize sn-glycerol 3-phosphate. Second, the mitochondrial outer membrane enzyme glycerol-3-phosphate acyltransferase esterifies an acyl-group to the sn-1 position of sn-glycerol 3-phosphate to form 1-acyl-sn-glycerol 3-phosphate (lysophosphatidic acid or LPA). Third, the enzyme 1-acyl-sn-glycerol-3-phosphate acyltransferase converts LPA into phosphatidic acid (PA or 1,2-diacyl-sn-glycerol 3-phosphate) by esterifying an acyl-group to the sn-2 position of the glycerol backbone. PA is then transferred to the inner mitochondrial membrane to continue cardiolipin synthesis. Fourth, magnesium-dependent phosphatidate cytidylyltransferase catalyzes the conversion of PA into CDP-diacylglycerol. Fifth, CDP-diacylglycerol--glycerol-3-phosphate 3-phosphatidyltransferase synthesizes phosphatidylglycerophosphate (PGP). Sixth, phosphatidylglycerophosphatase and protein-tyrosine phosphatase dephosphorylates PGP to form phosphatidylglycerol (PG). Last, cardiolipin synthase catalyzes the synthesis of cardiolipin by transferring a phosphatidyl group from a second CDP-diacylglycerol to PG. It requires a divalent metal cation cofactor.

References:
PMID 16678169, PMID 21173190, PMID 22409430, PMID 18238778, PMID 16460752, PMID 24549054, PMID 7772607, PMID 14702039, PMID 17974005